Cationic antimicrobial peptide (CAMP) resistance - Listeria monocytogenes N53-1 (serotype 1/2a)
KEGG pathway lmob01503
Organism: Listeria monocytogenes N53-1 (serotype 1/2a) (Prokaryotes > Bacteria > Bacilli > Listeria)
Genes are placed on KEGG's reference pathway by orthology. The organism may not use every step.
Class: Human Diseases > Drug resistance: antimicrobial

Interactions and regulation (reference wiring, genes placed by orthology):
* Key: -> activation, -| inhibition, => induced expression, =| repressed expression, --- binding, -+- dissociation, ..> indirect effect, -/- lost interaction, ... state change.
* BN419_1178 [dltD] --- BN419_1180 [dltB]
* BN419_1179 [dltC] --- D-Alanine

Genes:
* BN419_0137: Sporulation-specific N-acetylmuramoyl-L-alanine amidase [K01448; EC 3.5.1.28]
* BN419_1779: Putative N-acetylmuramoyl-L-alanine amidase YrvJ [K01448; EC 3.5.1.28]
* BN419_1182: D-alanine--poly(phosphoribitol) ligase subunit 1 [K03367; EC 6.1.1.13]
* BN419_1180: Protein dltB [K03739]
* BN419_1179: D-alanine--poly(phosphoribitol) ligase subunit 2 [K14188; EC 6.1.1.13]
* BN419_1178: Protein dltD [K03740]
* BN419_2032: Phosphatidylglycerol lysyltransferase [K14205; EC 2.3.2.3]
